# Cardiolipin Biosynthesis CL(12:0/a-15:0/23:0/23:0) (SMP0192206)

Organism: Homo sapiens
Category: Metabolite Pathway / Metabolic

## Description
Cardiolipin (CL) is an important component of the inner mitochondrial membrane where it constitutes about 20% of the total lipid composition. It is essential for the optimal function of numerous enzymes that are involved in mitochondrial energy metabolism (Wikipedia). Cardiolipin biosynthesis occurs mainly in the mitochondria, but there also exists an alternative synthesis route for CDP-diacylglycerol that takes place in the endoplasmic reticulum. This second route may supplement this pathway. All membrane-localized enzymes are coloured dark green in the image. First, dihydroxyacetone phosphate (or glycerone phosphate) from glycolysis is used by the cytosolic enzyme glycerol-3-phosphate dehydrogenase [NAD(+)] to synthesize sn-glycerol 3-phosphate. Second, the mitochondrial outer membrane enzyme glycerol-3-phosphate acyltransferase esterifies an acyl-group to the sn-1 position of sn-glycerol 3-phosphate to form 1-acyl-sn-glycerol 3-phosphate (lysophosphatidic acid or LPA). Third, the enzyme 1-acyl-sn-glycerol-3-phosphate acyltransferase converts LPA into phosphatidic acid (PA or 1,2-diacyl-sn-glycerol 3-phosphate) by esterifying an acyl-group to the sn-2 position of the glycerol backbone. PA is then transferred to the inner mitochondrial membrane to continue cardiolipin synthesis. Fourth, magnesium-dependent phosphatidate cytidylyltransferase catalyzes the conversion of PA into CDP-diacylglycerol. Fifth, CDP-diacylglycerol--glycerol-3-phosphate 3-phosphatidyltransferase synthesizes phosphatidylglycerophosphate (PGP). Sixth, phosphatidylglycerophosphatase and protein-tyrosine phosphatase dephosphorylates PGP to form phosphatidylglycerol (PG). Last, cardiolipin synthase catalyzes the synthesis of cardiolipin by transferring a phosphatidyl group from a second CDP-diacylglycerol to PG. It requires a divalent metal cation cofactor.

## References
PMID 16678169, PMID 21173190, PMID 22409430, PMID 16460752, PMID 24549054, PMID 7772607, PMID 14702039, PMID 17974005